367737.6 (emmamglass/PATHGENN): Tyrosine metabolism
Organism: Aliarcobacter butzleri RM4018
10 reactions and 4 genes.
The model file names no subsystems; reactions are grouped by the subsystem or pathway that their identifiers have in BiGG, VMH, KEGG or MetaCyc, so a group may be only a fragment of its pathway.
The model names genes by KEGG entries, such as abu:Abu_0138. These are probably homologs, not this organism's own genes.

1. 3,4-Dihydroxy-L-Phenylalanine:Oxygen 4,5-Oxidoreductase (Recyclizing), EC 1.13.11.-, 1.13.11.29
   L-Dopa + O2 → 4-(L-Alanin-3-yl)-2-hydroxy-cis,cis-muconate 6-semialdehyde + H+  (cytosol)
   Genes: abu:Abu_0138

2. Adrenaline Oxidase, EC 1.4.3.4
   L-Adrenaline + H2O + O2 → 3,4-Dihydroxymandelaldehyde + H2O2 + Methanamine  (cytosol)
   Genes: cthe:Chro_2389

3. 3,4-Dihydroxyphenylglycolaldehyde Reductase, EC 1.1.1.1
   NADH + H+ + 3,4-Dihydroxymandelaldehyde ⇌ 3,4-Dihydroxyphenylethyleneglycol + NAD  (cytosol)
   Genes: bthv:CQJ30_07260

4. Normetanephrine Oxidase, EC 1.4.3.4
   L-Normetanephrine + H2O + O2 → 3-Methoxy-4-hydroxyphenylglycolaldehyde + NH3 + H2O2  (cytosol)
   Genes: cthe:Chro_2389

5. 4-(2-Aminoethyl)-1,2-benzenediol:oxygen, EC 1.4.3.21, 1.4.3.4, 1.4.3.6
   Dopamine + H2O + O2 → Protocatechuatealdehyde + NH3 + H2O2  (cytosol)
   Genes: cthe:Chro_2389

6. Tyramine:oxygen oxidoreductase(deaminating)(flavin-containing), EC 1.4.3.21, 1.4.3.4, 1.4.3.6
   Tyramine + H2O + O2 → 4-Hydroxyphenylacetaldehyde + NH3 + H2O2  (cytosol)
   Genes: cthe:Chro_2389

7. Metanephrine Oxidase, EC 1.4.3.4
   L-Metanephrine + H2O + O2 → H2O2 + Methanamine + 3-Methoxy-4-hydroxyphenylglycolaldehyde  (cytosol)
   Genes: cthe:Chro_2389

8. 3-Methoxytyramine:Oxygen Oxidoreductase (Deaminating) (Copper-Containing), EC 1.4.3.4
   3-Methoxytyramine + H2O + O2 → 3-Methoxy-4-hydroxyphenylacetaldehyde + NH3 + H2O2  (cytosol)
   Genes: cthe:Chro_2389

9. Noradrenaline Oxidase, EC 1.4.3.4
   Arterenol + H2O + O2 → NH3 + H2O2 + 3,4-Dihydroxymandelaldehyde  (cytosol)
   Genes: cthe:Chro_2389

10. 3-Fumarylpyruvate Fumarylhydrolase, EC 3.7.1.-, 3.7.1.20, 3.7.1.5
   3-Fumarylpyruvate + H2O → Pyruvate + H+ + Fumarate  (cytosol)
   Genes: ial:IALB_0314

Genes: abu:Abu_0138, cthe:Chro_2389, bthv:CQJ30_07260, ial:IALB_0314